bin2.fa_assembly.RAST.mdl (vicru93/Community-scale-metabolic-modelling-in-AD): Galactose metabolism
Organism: an organism or community that the file does not name
8 reactions and 12 genes.
The model file names no subsystems; reactions are grouped by the subsystem or pathway that their identifiers have in BiGG, VMH, KEGG or MetaCyc, so a group may be only a fragment of its pathway.

reaction | equation | compartment | EC | gene rule | PMID
rxn02316_c0: UTP:D-Tagatose 6-phosphate 1-phosphotransferase | UTP + D-Tagatose 6-phosphate => UDP + H+ + D-Tagatose 1,6-biphosphate | cytosol | 2.7.1.11 | bin2.fa_assembly.RAST.CDS.753_mRNA and bin2.fa_assembly.RAST.CDS.1177_mRNA and bin2.fa_assembly.RAST.CDS.753 and bin2.fa_assembly.RAST.CDS.1177 | -
rxn02314_c0: ATP:D-tagatose-6-phosphate 1-phosphotransferase | ATP + D-Tagatose 6-phosphate <=> ADP + H+ + D-Tagatose 1,6-biphosphate | cytosol | 2.7.1.56, 2.7.1.11, 2.7.1.144 | bin2.fa_assembly.RAST.CDS.753_mRNA and bin2.fa_assembly.RAST.CDS.1177_mRNA and bin2.fa_assembly.RAST.CDS.753 and bin2.fa_assembly.RAST.CDS.1177 | -
rxn02317_c0: ITP:D-Tagatose 6-phosphate 1-phosphotransferase | ITP + D-Tagatose 6-phosphate <=> H+ + IDP + D-Tagatose 1,6-biphosphate | cytosol | 2.7.1.11 | bin2.fa_assembly.RAST.CDS.753_mRNA and bin2.fa_assembly.RAST.CDS.1177_mRNA and bin2.fa_assembly.RAST.CDS.753 and bin2.fa_assembly.RAST.CDS.1177 | -
rxn02315_c0: CTP:D-Tagatose 6-phosphate 1-phosphotransferase | CTP + D-Tagatose 6-phosphate => H+ + CDP + D-Tagatose 1,6-biphosphate | cytosol | 2.7.1.11 | bin2.fa_assembly.RAST.CDS.753_mRNA and bin2.fa_assembly.RAST.CDS.1177_mRNA and bin2.fa_assembly.RAST.CDS.753 and bin2.fa_assembly.RAST.CDS.1177 | -
rxn00214_c0: UDPglucose 4-epimerase | UDP-glucose <=> UDP-galactose | cytosol | 5.1.3.2 | bin2.fa_assembly.RAST.CDS.1236 and bin2.fa_assembly.RAST.CDS.143 and bin2.fa_assembly.RAST.CDS.1236_mRNA and bin2.fa_assembly.RAST.CDS.143_mRNA | -
rxn00358_c0: UDP-D-galactopyranose furanomutase | UDP-galactose <=> UDP-D-galacto-1,4-furanose | cytosol | 5.4.99.9 | bin2.fa_assembly.RAST.CDS.2495 and bin2.fa_assembly.RAST.CDS.2495_mRNA | -
rxn00701_c0: UDPglucose:alpha-D-galactose-1-phosphate uridylyltransferase | UDP-glucose + D-Galactose 1-phosphate <=> UDP-galactose + Glucose-1-phosphate | cytosol | 2.7.7.12 | bin2.fa_assembly.RAST.CDS.47_mRNA and bin2.fa_assembly.RAST.CDS.47 | -
rxn00355_c0: UTP:alpha-D-galactose-1-phosphate uridylyltransferase | UTP + D-Galactose 1-phosphate => PPi + UDP-galactose | cytosol | 2.7.7.10 | bin2.fa_assembly.RAST.CDS.47_mRNA and bin2.fa_assembly.RAST.CDS.47 | -

Genes: bin2.fa_assembly.RAST.CDS.753_mRNA, bin2.fa_assembly.RAST.CDS.1177_mRNA, bin2.fa_assembly.RAST.CDS.753, bin2.fa_assembly.RAST.CDS.1177, bin2.fa_assembly.RAST.CDS.1236, bin2.fa_assembly.RAST.CDS.143, bin2.fa_assembly.RAST.CDS.1236_mRNA, bin2.fa_assembly.RAST.CDS.143_mRNA, bin2.fa_assembly.RAST.CDS.2495, bin2.fa_assembly.RAST.CDS.2495_mRNA, bin2.fa_assembly.RAST.CDS.47_mRNA, bin2.fa_assembly.RAST.CDS.47